Glycerophospholipid metabolism in Proteus mirabilis C05028 (part 1 of 2)
Subsystem of AGORA2 Proteus mirabilis C05028, a genome-scale metabolic model of Proteus mirabilis C05028, version 2.01. It holds 198 reactions and 74 genes.
Reactions are grouped by the subsystem they have in other AGORA2 strains.

reaction | equation | compartment | EC | gene rule | PMID
2-Acetyl-1-alkyl-sn-glycerol acetylhydrolase | 1-Alkyl-2-acetyl-sn-glycerol + H2O ⇌ 1-Alkyl-sn-glycerol + Acetate + H+ | cytoplasm | - | WP_017628362.1 | -
14-methyl-hexa-decanoyl-ACP[acyl-carrier-protein] transferase | 14-methyl-hexa-decanoyl-ACP + CoA ⇌ acyl carrier protein + fa12coa,Anteiso-C17:0 CoA Anteisoheptadecanoyl-CoA | cytoplasm | 2.3.1.180 | WP_012367763.1 or D491_RS0109550 or D491_RS0113850 | -
2-methylbutanoyl-CoA[acyl-carrier-protein] transferase | 2-methylbutanoyl-CoA(4-) + acyl carrier protein ⇌ 2-methylbutanoyl-ACP,2-methylbutyryl-ACP + CoA | cytoplasm | 2.3.1.180 | D491_RS0113850 or D491_RS0109550 or WP_012367763.1 | -
12-methyl-tetra-decanoyl-ACP[acyl-carrier-protein] transferase | 12-methyl-tetra-decanoyl-ACP + CoA ⇌ acyl carrier protein + fa4coa,Anteiso-C15:0 CoA Anteisopentadecanoyl-CoA | cytoplasm | 2.3.1.180 | D491_RS0113850 or WP_012367763.1 or D491_RS0109550 | -
2-methylpropionyl-CoA[acyl-carrier-protein] transferase | acyl carrier protein + isobutyryl-CoA(4-) ⇌ 2-methylpropionyl-ACP,isobutyryl-ACP + CoA | cytoplasm | 2.3.1.180 | WP_012367763.1 or D491_RS0109550 or D491_RS0113850 | -
14-methyl-pentadecanoyl-ACP[acyl-carrier-protein] transferase | 14-methyl-pentadecanoyl-ACP + CoA ⇌ acyl carrier protein + fa6coa,Iso-C16:0 CoA Isohexadecanoyl-CoA | cytoplasm | 2.3.1.180 | D491_RS0113850 or WP_012367763.1 or D491_RS0109550 | -
15-methyl-hexa-decanoyl-ACP[acyl-carrier-protein] transferase | 15-methyl-hexa-decanoyl-ACP + CoA ⇌ acyl carrier protein + fa11coa, Iso-C17:0 CoA Isoheptadecanoyl-CoA | cytoplasm | 2.3.1.180 | D491_RS0113850 or D491_RS0109550 or WP_012367763.1 | -
13-methyl-tetra-decanoyl-ACP[acyl-carrier-protein] transferase | 13-methyl-tetra-decanoyl-ACP + CoA ⇌ acyl carrier protein + fa3coa,Iso-C15:0 CoA Isopentadecanoyl-CoA | cytoplasm | 2.3.1.180 | D491_RS0109550 or WP_012367763.1 or D491_RS0113850 | -
12-methyl-tridecanoyl-ACP[acyl-carrier-protein] transferase | 12-methyl-tridecanoyl-ACP + CoA ⇌ acyl carrier protein + fa1coa,Iso-C14:0 CoA Isotetradecanoyl-CoA | cytoplasm | 2.3.1.180 | WP_012367763.1 or D491_RS0109550 or D491_RS0113850 | -
3-methylbutanoyl-CoA[acyl-carrier-protein] transferase | acyl carrier protein + Isovaleryl-CoA ⇌ 3-methylbutanoyl-ACP,isovaleryl-ACP + CoA | cytoplasm | 2.3.1.180 | WP_012367763.1 or D491_RS0109550 or D491_RS0113850 | -
hexadecanoyl-ACP[acyl-carrier-protein] transferase | CoA + Palmitoyl-ACP (n-C16:0ACP) ⇌ acyl carrier protein + Palmitoyl-CoA (n-C16:0CoA) | cytoplasm | 2.3.1.180 | D491_RS0113850 or WP_012367763.1 or D491_RS0109550 | -
stearyl-ACP[acyl-carrier-protein] transferase | CoA + Octadecanoyl-ACP (n-C18:0ACP) ⇌ acyl carrier protein + Stearoyl-CoA (n-C18:0CoA) | cytoplasm | 2.3.1.180 | WP_012367763.1 or D491_RS0109550 or D491_RS0113850 | -
tetradecanoyl-ACP[acyl-carrier-protein] transferase | CoA + Myristoyl-ACP (n-C14:0ACP) ⇌ acyl carrier protein + Tetradecanoyl-CoA (n-C14:0CoA) | cytoplasm | 2.3.1.180 | WP_012367763.1 or D491_RS0109550 or D491_RS0113850 | -
myristoyl-1-acylglycerol-3-phosphate O-acyltransferase | 1-tetradecanoyl-sn-glycerol 3-phosphate + Tetradecanoyl-CoA (n-C14:0CoA) → CoA + 1,2-ditetradecanoyl-sn-glycerol 3-phosphate | cytoplasm | 2.3.1.51 | D491_RS0112690 or D491_RS0100525 or WP_004245551.1 or WP_017627890.1 | -
CDP-diacylglycerol synthetase (n-C14:0) | CTP + H+ + 1,2-ditetradecanoyl-sn-glycerol 3-phosphate → CDP-1,2-ditetradecanoylglycerol + Diphosphate | cytoplasm | 2.7.7.41 | D491_RS0100520 or WP_004245467.1 or D491_RS0113025 or WP_004244293.1 | -
Phosphatidylglycerol synthase (n-C14:0) | CDP-1,2-ditetradecanoylglycerol + Glycerol 3-phosphate → CMP + H+ + Phosphatidylglycerophosphate (ditetradecanoyl, n-C14:0) | cytoplasm | 2.7.8.5 | WP_004243285.1 or D491_RS0100530 or D491_RS0103765 | -
phosphatidylglycerol phosphate phosphatase (n-C14:0) | H2O + Phosphatidylglycerophosphate (ditetradecanoyl, n-C14:0) → Phosphatidylglycerol (ditetradecanoyl, n-C14:0) + phosphate | cytoplasm | 3.1.3.27 | D491_RS0104805 | -
myristoyl-cardiolipin synthase | 2 Phosphatidylglycerol (ditetradecanoyl, n-C14:0) ⇌ cardiolipin (tetratetradecanoyl, n-C14:0) + Glycerol | cytoplasm | 2.7.8.- | D491_RS0104625 | -
palmitoyl-cardiolipin synthase | 2 Phosphatidylglycerol (dihexadecanoyl, n-C16:0) ⇌ cardiolipin (tetrahexadecanoyl, n-C16:0) + Glycerol | cytoplasm | 2.7.8.- | D491_RS0104625 | -
stearoyl-cardiolipin synthase | 2 Phosphatidylglycerol (dioctadecanoyl, n-C18:0) ⇌ cardiolipin (tetraoctadecanoyl, n-C18:0) + Glycerol | cytoplasm | 2.7.8.- | D491_RS0104625 | -
anteisopentadecanoyl-cardiolipin synthase | 2 Phosphatidylglycerol (12-methyl-tetradecanoyl, anteiso-C15) ⇌ cardiolipin (12-methyl-tetradecanoyl, anteiso-C15) + Glycerol | cytoplasm | 2.7.8.- | D491_RS0104625 | -
anteisoheptadecanoyl-cardiolipin synthase | 2 Phosphatidylglycerol (14-methyl-hexadecanoyl, anteiso-C17) ⇌ cardiolipin (14-methyl-hexadecanoyl, anteiso-C17) + Glycerol | cytoplasm | 2.7.8.- | D491_RS0104625 | -
isotetradecanoyl-cardiolipin synthase | 2 Phosphatidylglycerol (12-methyltridecanoyl, iso-C14) ⇌ cardiolipin (12-methyl-tridecanoyl, iso-C14) + Glycerol | cytoplasm | 2.7.8.- | D491_RS0104625 | -
isopentadecanoyl-cardiolipin synthase | 2 Phosphatidylglycerol (13-methyltetradecanoyl, iso-C15) ⇌ cardiolipin (13-methyl-tetradecanoyl, iso-C15) + Glycerol | cytoplasm | 2.7.8.- | D491_RS0104625 | -
isohexadecanoyl-cardiolipin synthase | 2 Phosphatidylglycerol (14-methylpentadecanoyl, iso-C16) ⇌ cardiolipin (14-methyl-pentadecanoyl, iso-C16) + Glycerol | cytoplasm | 2.7.8.- | D491_RS0104625 | -
isoheptadecanoyl-cardiolipin synthase | 2 Phosphatidylglycerol (15-methyl-hexadecanoyl, iso-C17) ⇌ cardiolipin (15-methyl-hexadecanoyl, iso-C17) + Glycerol | cytoplasm | 2.7.8.- | D491_RS0104625 | -
Glycerol dehydrogenase | Glycerol + NAD+ → glycerone + H+ + NADH | cytoplasm | 1.1.1.6 | D491_RS0106685 or WP_004245929.1 or D491_RS0111275 or WP_004245401.1 or D491_RS0111275 or WP_004245929.1 or D491_RS0106685 or WP_004245401.1 | -
dihydroxyacetone kinase | ATP + glycerone → ADP + Dihydroxyacetone phosphate + H+ | cytoplasm | 2.7.1.29 | D491_RS0105220 or D491_RS0105225 | -
Alkaline Phosphatase | Dihydroxyacetone phosphate + H2O → glycerone + phosphate | cytoplasm | 3.1.3.1 | WP_004247952.1 or WP_012368409.1 or D491_RS0107330 or D491_RS0112210 | -
Glycerol-3-Phosphate Dehydrogenase (NAD) | Glycerol 3-phosphate + NAD+ ⇌ Dihydroxyacetone phosphate + H+ + NADH | cytoplasm | 1.1.1.94 | D491_RS0114820 or D491_RS0114820 | -
Acyl-CoA:glycerone-phosphate O-acyltransferase | Acyl coenzyme A + Dihydroxyacetone phosphate ⇌ 1-acylglycerone 3-phosphate(2-) + CoA + H+ | cytoplasm | - | WP_004245927.1 or D491_RS0111280 | -
Glycerol Kinase | ATP + Glycerol → ADP + Glycerol 3-phosphate + H+ | cytoplasm | 2.7.1.30 | D491_RS0114695 or WP_004246422.1 | -
glycerol-3-phosphate acyltransferase (C12:0) | Dodecanoyl-ACP (n-C12:0ACP) + Glycerol 3-phosphate → 1-acyl-sn-glycerol 3-phosphate(2-) + acyl carrier protein | cytoplasm | 2.3.1.15 | D491_RS0111350 or WP_004245577.1 or (D491_RS0109560 and D491_RS0112590) | -
1-tetradecanoyl-sn-glycerol 3-phosphate O-acyltransferase (n-C12:0) | 1-acyl-sn-glycerol 3-phosphate(2-) + Dodecanoyl-ACP (n-C12:0ACP) → acyl carrier protein + 1,2-didodecanoyl-sn-glycerol 3-phosphate | cytoplasm | 2.3.1.51 | WP_004245551.1 or WP_017627890.1 or D491_RS0112690 or D491_RS0100525 | -
CDP-diacylglycerol synthetase (n-C12:0) | CTP + H+ + 1,2-didodecanoyl-sn-glycerol 3-phosphate → CDP-1,2-didodecanoylglycerol + Diphosphate | cytoplasm | 2.7.7.41 | D491_RS0100520 or WP_004245467.1 or WP_004244293.1 or D491_RS0113025 | -
Phosphatidylglycerol synthase (n-C12:0) | CDP-1,2-didodecanoylglycerol + Glycerol 3-phosphate → CMP + H+ + Phosphatidylglycerophosphate (didodecanoyl, n-C12:0) | cytoplasm | 2.7.8.5 | D491_RS0103765 or D491_RS0100530 or WP_004243285.1 | -
phosphatidylglycerol phosphate phosphatase (n-C14:0) | H2O + Phosphatidylglycerophosphate (didodecanoyl, n-C12:0) → Phosphatidylglycerol (didodecanoyl, n-C12:0) + phosphate | cytoplasm | 3.1.3.27 | D491_RS0104805 | -
Phosphatidylserine syntase (n-C12:0) | CDP-1,2-didodecanoylglycerol + L-serine → CMP + H+ + phosphatidylserine (didodecanoyl, n-C12:0) | cytoplasm | 2.7.8.8 | D491_RS0117330 | -
Phosphatidylserine decarboxylase (n-C12:0) | H+ + phosphatidylserine (didodecanoyl, n-C12:0) → CO2 + phosphatidylethanolamine (didodecanoyl, n-C12:0) | cytoplasm | 4.1.1.65 | D491_RS0116400 or WP_004246309.1 | -
Lysophospholipase L1 (2-acylglycerophosphotidate, n-C12:0) | 1-acyl-sn-glycerol 3-phosphate(2-) + H2O → laurate + Glycerol 3-phosphate + H+ | cytoplasm | 3.1.1.5 | D491_RS0116440 or WP_004249650.1 | -
glycerol-3-phosphate acyltransferase (C14:0) | Glycerol 3-phosphate + Myristoyl-ACP (n-C14:0ACP) → 1-tetradecanoyl-sn-glycerol 3-phosphate + acyl carrier protein | cytoplasm | 2.3.1.15 | D491_RS0111350 or WP_004245577.1 or (D491_RS0109560 and D491_RS0112590) | -
1-tetradecanoyl-sn-glycerol 3-phosphate O-acyltransferase (n-C14:0) | 1-tetradecanoyl-sn-glycerol 3-phosphate + Myristoyl-ACP (n-C14:0ACP) → acyl carrier protein + 1,2-ditetradecanoyl-sn-glycerol 3-phosphate | cytoplasm | 2.3.1.51 | D491_RS0100525 or D491_RS0112690 or WP_017627890.1 or WP_004245551.1 | -
Lysophospholipase L1 (2-acylglycerophosphotidate, n-C14:0) | 1-tetradecanoyl-sn-glycerol 3-phosphate + H2O → Glycerol 3-phosphate + H+ + tetradecanoate (n-C14:0) | cytoplasm | 3.1.1.5 | WP_004249650.1 or D491_RS0116440 | -
glycerol-3-phosphate acyltransferase (C14:1) | Glycerol 3-phosphate + cis-tetradec-7-enoyl-[acyl-carrier protein] (n-C14:1) → 1-tetradec-7-enoyl-sn-glycerol 3-phosphate + acyl carrier protein | cytoplasm | 2.3.1.15 | D491_RS0111350 or WP_004245577.1 or (D491_RS0112590 and D491_RS0109560) | -
1-tetradec-7-enoyl-sn-glycerol 3-phosphate O-acyltransferase (n-C14:1) | 1-tetradec-7-enoyl-sn-glycerol 3-phosphate + cis-tetradec-7-enoyl-[acyl-carrier protein] (n-C14:1) → acyl carrier protein + 1,2-ditetradec-7-enoyl-sn-glycerol 3-phosphate | cytoplasm | 2.3.1.51 | D491_RS0112690 or D491_RS0100525 or WP_004245551.1 or WP_017627890.1 | -
CDP-diacylglycerol synthetase (n-C14:1) | CTP + H+ + 1,2-ditetradec-7-enoyl-sn-glycerol 3-phosphate → CDP-1,2-ditetradec-7-enoylglycerol + Diphosphate | cytoplasm | 2.7.7.41 | D491_RS0100520 or WP_004245467.1 or WP_004244293.1 or D491_RS0113025 | -
Phosphatidylglycerol synthase (n-C14:1) | CDP-1,2-ditetradec-7-enoylglycerol + Glycerol 3-phosphate → CMP + H+ + Phosphatidylglycerophosphate (ditetradec-7-enoyl, n-C14:1) | cytoplasm | 2.7.8.5 | D491_RS0103765 or D491_RS0100530 or WP_004243285.1 | -
phosphatidylglycerol phosphate phosphatase (n-C14:1) | H2O + Phosphatidylglycerophosphate (ditetradec-7-enoyl, n-C14:1) → Phosphatidylglycerol (ditetradec-7-enoyl, n-C14:1) + phosphate | cytoplasm | 3.1.3.27 | D491_RS0104805 | -
Phosphatidylserine syntase (n-C14:1) | CDP-1,2-ditetradec-7-enoylglycerol + L-serine → CMP + H+ + phosphatidylserine (ditetradec-7-enoyl, n-C14:1) | cytoplasm | 2.7.8.8 | D491_RS0117330 | -
Phosphatidylserine decarboxylase (n-C14:1) | H+ + phosphatidylserine (ditetradec-7-enoyl, n-C14:1) → CO2 + phosphatidylethanolamine (ditetradec-7-enoyl, n-C14:1) | cytoplasm | 4.1.1.65 | WP_004246309.1 or D491_RS0116400 | -
Lysophospholipase L1 (2-acylglycerophosphotidate, n-C14:1) | 1-tetradec-7-enoyl-sn-glycerol 3-phosphate + H2O → Glycerol 3-phosphate + H+ + tetradecenoate (n-C14:1) | cytoplasm | 3.1.1.5 | WP_004249650.1 or D491_RS0116440 | -
glycerol-3-phosphate acyltransferase (C16:0) | Glycerol 3-phosphate + Palmitoyl-ACP (n-C16:0ACP) → 1-hexadecanoyl-sn-glycerol 3-phosphate + acyl carrier protein | cytoplasm | 2.3.1.15 | D491_RS0111350 or WP_004245577.1 or (D491_RS0112590 and D491_RS0109560) | -
palmitoyl-1-acylglycerol-3-phosphate O-acyltransferase | 1-hexadecanoyl-sn-glycerol 3-phosphate + Palmitoyl-CoA (n-C16:0CoA) → CoA + 1,2-dihexadecanoyl-sn-glycerol 3-phosphate | cytoplasm | 2.3.1.51 | WP_004245551.1 or WP_017627890.1 or D491_RS0112690 or D491_RS0100525 | -
CDP-diacylglycerol synthetase (n-C16:0) | CTP + H+ + 1,2-dihexadecanoyl-sn-glycerol 3-phosphate → CDP-1,2-dihexadecanoylglycerol + Diphosphate | cytoplasm | 2.7.7.41 | WP_004244293.1 or D491_RS0113025 or D491_RS0100520 or WP_004245467.1 | -
Phosphatidylglycerol synthase (n-C16:0) | CDP-1,2-dihexadecanoylglycerol + Glycerol 3-phosphate → CMP + H+ + Phosphatidylglycerophosphate (dihexadecanoyl, n-C16:0) | cytoplasm | 2.7.8.5 | D491_RS0103765 or D491_RS0100530 or WP_004243285.1 | -
phosphatidylglycerol phosphate phosphatase (n-C16:0) | H2O + Phosphatidylglycerophosphate (dihexadecanoyl, n-C16:0) → Phosphatidylglycerol (dihexadecanoyl, n-C16:0) + phosphate | cytoplasm | 3.1.3.27 | D491_RS0104805 | -
Phosphatidylserine syntase (n-C16:0) | CDP-1,2-dihexadecanoylglycerol + L-serine → CMP + H+ + phosphatidylserine (dihexadecanoyl, n-C16:0) | cytoplasm | 2.7.8.8 | D491_RS0117330 | -
Phosphatidylserine decarboxylase (n-C16:0) | H+ + phosphatidylserine (dihexadecanoyl, n-C16:0) → CO2 + phosphatidylethanolamine (dihexadecanoyl, n-C16:0) | cytoplasm | 4.1.1.65 | WP_004246309.1 or D491_RS0116400 | -
1-hexadecanoyl-sn-glycerol 3-phosphate O-acyltransferase (n-C16:0) | 1-hexadecanoyl-sn-glycerol 3-phosphate + Palmitoyl-ACP (n-C16:0ACP) → acyl carrier protein + 1,2-dihexadecanoyl-sn-glycerol 3-phosphate | cytoplasm | 2.3.1.51 | D491_RS0100525 or D491_RS0112690 or WP_017627890.1 or WP_004245551.1 | -
Lysophospholipase L1 (2-acylglycerophosphotidate, n-C16:0) | 1-hexadecanoyl-sn-glycerol 3-phosphate + H2O → Glycerol 3-phosphate + H+ + Hexadecanoate (n-C16:0) | cytoplasm | 3.1.1.5 | D491_RS0116440 or WP_004249650.1 | -
glycerol-3-phosphate acyltransferase (C16:1) | Glycerol 3-phosphate + cis-hexadec-9-enoyl-[acyl-carrier protein] (n-C16:1) → 1-hexadec-9-enoyl-sn-glycerol 3-phosphate + acyl carrier protein | cytoplasm | 2.3.1.15 | D491_RS0111350 or WP_004245577.1 or (D491_RS0109560 and D491_RS0112590) | -
1-hexadec-7-enoyl-sn-glycerol 3-phosphate O-acyltransferase (n-C16:1) | 1-hexadec-9-enoyl-sn-glycerol 3-phosphate + cis-hexadec-9-enoyl-[acyl-carrier protein] (n-C16:1) → acyl carrier protein + 1,2-dihexadec-9-enoyl-sn-glycerol 3-phosphate | cytoplasm | 2.3.1.51 | D491_RS0100525 or D491_RS0112690 or WP_017627890.1 or WP_004245551.1 | -
CDP-diacylglycerol synthetase (n-C16:1) | CTP + H+ + 1,2-dihexadec-9-enoyl-sn-glycerol 3-phosphate → CDP-1,2-dihexadec-9-enoylglycerol + Diphosphate | cytoplasm | 2.7.7.41 | D491_RS0113025 or WP_004244293.1 or WP_004245467.1 or D491_RS0100520 | -
Phosphatidylglycerol synthase (n-C16:1) | CDP-1,2-dihexadec-9-enoylglycerol + Glycerol 3-phosphate → CMP + H+ + Phosphatidylglycerophosphate (dihexadec-9-enoyl, n-C16:1) | cytoplasm | 2.7.8.5 | WP_004243285.1 or D491_RS0100530 or D491_RS0103765 | -
phosphatidylglycerol phosphate phosphatase (n-C16:1) | H2O + Phosphatidylglycerophosphate (dihexadec-9-enoyl, n-C16:1) → Phosphatidylglycerol (dihexadec-9-enoyl, n-C16:1) + phosphate | cytoplasm | 3.1.3.27 | D491_RS0104805 | -
Phosphatidylserine syntase (n-C16:1) | CDP-1,2-dihexadec-9-enoylglycerol + L-serine → CMP + H+ + phosphatidylserine (dihexadec-9-enoyl, n-C16:1) | cytoplasm | 2.7.8.8 | D491_RS0117330 | -
Phosphatidylserine decarboxylase (n-C16:1) | H+ + phosphatidylserine (dihexadec-9-enoyl, n-C16:1) → CO2 + phosphatidylethanolamine (dihexadec-9enoyl, n-C16:1) | cytoplasm | 4.1.1.65 | WP_004246309.1 or D491_RS0116400 | -
Lysophospholipase L1 (2-acylglycerophosphotidate, n-C16:1) | 1-hexadec-9-enoyl-sn-glycerol 3-phosphate + H2O → Glycerol 3-phosphate + H+ + Hexadecenoate (n-C16:1) | cytoplasm | 3.1.1.5 | D491_RS0116440 or WP_004249650.1 | -
glycerol-3-phosphate acyltransferase (C18:0) | Glycerol 3-phosphate + Octadecanoyl-ACP (n-C18:0ACP) → 1-octadecanoyl-sn-glycerol 3-phosphate + acyl carrier protein | cytoplasm | 2.3.1.15 | D491_RS0111350 or WP_004245577.1 or (D491_RS0109560 and D491_RS0112590) | -
stearoyl-1-acylglycerol-3-phosphate O-acyltransferase | 1-octadecanoyl-sn-glycerol 3-phosphate + Stearoyl-CoA (n-C18:0CoA) → CoA + 1,2-dioctadecanoyl-sn-glycerol 3-phosphate | cytoplasm | 2.3.1.51 | WP_004245551.1 or WP_017627890.1 or D491_RS0112690 or D491_RS0100525 | -
CDP-diacylglycerol synthetase (n-C18:0) | CTP + H+ + 1,2-dioctadecanoyl-sn-glycerol 3-phosphate → CDP-1,2-dioctadecanoylglycerol + Diphosphate | cytoplasm | 2.7.7.41 | D491_RS0100520 or WP_004245467.1 or WP_004244293.1 or D491_RS0113025 | -
Phosphatidylglycerol synthase (n-C18:0) | CDP-1,2-dioctadecanoylglycerol + Glycerol 3-phosphate → CMP + H+ + Phosphatidylglycerophosphate (dioctadecanoyl, n-C18:0) | cytoplasm | 2.7.8.5 | WP_004243285.1 or D491_RS0100530 or D491_RS0103765 | -
phosphatidylglycerol phosphate phosphatase (n-C18:0) | H2O + Phosphatidylglycerophosphate (dioctadecanoyl, n-C18:0) → Phosphatidylglycerol (dioctadecanoyl, n-C18:0) + phosphate | cytoplasm | 3.1.3.27 | D491_RS0104805 | -
Phosphatidylserine syntase (n-C18:0) | CDP-1,2-dioctadecanoylglycerol + L-serine → CMP + H+ + phosphatidylserine (dioctadecanoyl, n-C18:0) | cytoplasm | 2.7.8.8 | D491_RS0117330 | -
Phosphatidylserine decarboxylase (n-C18:0) | H+ + phosphatidylserine (dioctadecanoyl, n-C18:0) → CO2 + phosphatidylethanolamine (dioctadecanoyl, n-C18:0) | cytoplasm | 4.1.1.65 | D491_RS0116400 or WP_004246309.1 | -
1-octadecanoyl-sn-glycerol 3-phosphate O-acyltransferase (n-C18:0) | 1-octadecanoyl-sn-glycerol 3-phosphate + Octadecanoyl-ACP (n-C18:0ACP) → acyl carrier protein + 1,2-dioctadecanoyl-sn-glycerol 3-phosphate | cytoplasm | 2.3.1.51 | WP_017627890.1 or WP_004245551.1 or D491_RS0100525 or D491_RS0112690 | -
Lysophospholipase L1 (2-acylglycerophosphotidate, n-C18:0) | 1-octadecanoyl-sn-glycerol 3-phosphate + H2O → Glycerol 3-phosphate + H+ + octadecanoate (n-C18:0) | cytoplasm | 3.1.1.5 | WP_004249650.1 or D491_RS0116440 | -
glycerol-3-phosphate acyltransferase (C18:1) | Glycerol 3-phosphate + cis-octadec-11-enoyl-[acyl-carrier protein] (n-C18:1) → 1-octadec-11-enoyl-sn-glycerol 3-phosphate + acyl carrier protein | cytoplasm | 2.3.1.15 | D491_RS0111350 or WP_004245577.1 or (D491_RS0112590 and D491_RS0109560) | -
1-octadec-7-enoyl-sn-glycerol 3-phosphate O-acyltransferase (n-C18:1) | 1-octadec-11-enoyl-sn-glycerol 3-phosphate + cis-octadec-11-enoyl-[acyl-carrier protein] (n-C18:1) → acyl carrier protein + 1,2-dioctadec-11-enoyl-sn-glycerol 3-phosphate | cytoplasm | 2.3.1.51 | D491_RS0112690 or D491_RS0100525 or WP_004245551.1 or WP_017627890.1 | -
CDP-diacylglycerol synthetase (n-C18:1) | CTP + H+ + 1,2-dioctadec-11-enoyl-sn-glycerol 3-phosphate → CDP-1,2-dioctadec-11-enoylglycerol + Diphosphate | cytoplasm | 2.7.7.41 | WP_004244293.1 or D491_RS0113025 or WP_004245467.1 or D491_RS0100520 | -
Phosphatidylglycerol synthase (n-C18:1) | CDP-1,2-dioctadec-11-enoylglycerol + Glycerol 3-phosphate → CMP + H+ + Phosphatidylglycerophosphate (dioctadec-11-enoyl, n-C18:1) | cytoplasm | 2.7.8.5 | D491_RS0103765 or D491_RS0100530 or WP_004243285.1 | -
phosphatidylglycerol phosphate phosphatase (n-C18:1) | H2O + Phosphatidylglycerophosphate (dioctadec-11-enoyl, n-C18:1) → Phosphatidylglycerol (dioctadec-11-enoyl, n-C18:1) + phosphate | cytoplasm | 3.1.3.27 | D491_RS0104805 | -
Phosphatidylserine syntase (n-C18:1) | CDP-1,2-dioctadec-11-enoylglycerol + L-serine → CMP + H+ + phosphatidylserine (dioctadec-11-enoyl, n-C18:1) | cytoplasm | 2.7.8.8 | D491_RS0117330 | -
Phosphatidylserine decarboxylase (n-C18:1) | H+ + phosphatidylserine (dioctadec-11-enoyl, n-C18:1) → CO2 + phosphatidylethanolamine (dioctadec-11-enoyl, n-C18:1) | cytoplasm | 4.1.1.65 | D491_RS0116400 or WP_004246309.1 | -
Lysophospholipase L1 (2-acylglycerophosphotidate, n-C18:1) | 1-octadec-11-enoyl-sn-glycerol 3-phosphate + H2O → Glycerol 3-phosphate + H+ + octadecenoate (n-C18:1) | cytoplasm | 3.1.1.5 | D491_RS0116440 or WP_004249650.1 | -
anteisopentadecanoyl-glycerol-3-phosphate O-acyltransferase | fa4coa,Anteiso-C15:0 CoA Anteisopentadecanoyl-CoA + Glycerol 3-phosphate + H+ → 1-anteisopentadecanoyl-sn-glycerol 3-phosphate (12-methyl-tetradecanoyl, anteiso-C15) + CoA | cytoplasm | 2.3.1.15 | WP_004245577.1 or D491_RS0111350 or (D491_RS0112590 and D491_RS0109560) | -
anteisopentadecanoyl-1-acylglycerol-3-phosphate O-acyltransferase | 1-anteisopentadecanoyl-sn-glycerol 3-phosphate (12-methyl-tetradecanoyl, anteiso-C15) + fa4coa,Anteiso-C15:0 CoA Anteisopentadecanoyl-CoA → CoA + H+ + 1,2-dianteisopentadecanoyl-sn-glycerol 3-phosphate (12-methyl-tetradecanoyl, anteiso-C15) | cytoplasm | 2.3.1.51 | D491_RS0100525 or D491_RS0112690 or WP_017627890.1 or WP_004245551.1 | -
anteisopentadecanoyl-phosphatidate cytidylyltransferase | CTP + H+ + 1,2-dianteisopentadecanoyl-sn-glycerol 3-phosphate (12-methyl-tetradecanoyl, anteiso-C15) → CDP-1,2-dianteisopentadecanoylglycerol (12-methyl-tetradecanoyl, anteiso-C15) + Diphosphate | cytoplasm | 2.7.7.41 | D491_RS0100520 or WP_004245467.1 or WP_004244293.1 or D491_RS0113025 | -
anteisopentadecanoyl-CDPdiacylglycerolsn-glycerol-3-phosphate 3-phosphatidyltransferase | CDP-1,2-dianteisopentadecanoylglycerol (12-methyl-tetradecanoyl, anteiso-C15) + Glycerol 3-phosphate → CMP + H+ + Phosphatidylglycerophosphate (12-methyl-tetradecanoyl, anteiso-C15) | cytoplasm | 2.7.8.5 | D491_RS0103765 or WP_004243285.1 or D491_RS0100530 | -
anteisopentadecanoyl-Phosphatidylglycerophosphate phosphohydrolase | H2O + Phosphatidylglycerophosphate (12-methyl-tetradecanoyl, anteiso-C15) → Phosphatidylglycerol (12-methyl-tetradecanoyl, anteiso-C15) + phosphate | cytoplasm | 3.1.3.27 | D491_RS0104805 | -
anteisopentadecanoyl-CDPdiacylglycerol-serine O-phosphatidyltransferase | CDP-1,2-dianteisopentadecanoylglycerol (12-methyl-tetradecanoyl, anteiso-C15) + L-serine → CMP + H+ + Phosphatidylserine (12-methyl-tetradecanoyl, anteiso-C15) | cytoplasm | 2.7.8.8 | D491_RS0117330 | -
anteisopentadecanoyl-phosphatidylserine decarboxylase | H+ + Phosphatidylserine (12-methyl-tetradecanoyl, anteiso-C15) → CO2 + Phosphatidylethanolamine (12-methyl-tetradecanoyl, anteiso-C15) | cytoplasm | 4.1.1.65 | WP_004246309.1 or D491_RS0116400 | -
anteisoheptadecanoyl-glycerol-3-phosphate O-acyltransferase | fa12coa,Anteiso-C17:0 CoA Anteisoheptadecanoyl-CoA + Glycerol 3-phosphate → 1-anteisoheptadecanoyl-sn-glycerol 3-phosphate (14-methyl-hexadecanoyl, anteiso-C17) + CoA | cytoplasm | 2.3.1.15 | WP_004245577.1 or D491_RS0111350 or (D491_RS0109560 and D491_RS0112590) | -
anteisoheptadecanoyl-1-acylglycerol-3-phosphate O-acyltransferase | 1-anteisoheptadecanoyl-sn-glycerol 3-phosphate (14-methyl-hexadecanoyl, anteiso-C17) + fa12coa,Anteiso-C17:0 CoA Anteisoheptadecanoyl-CoA → CoA + 1,2-dianteisoheptadecanoyl-sn-glycerol 3-phosphate (14-methyl-hexadecanoyl, anteiso-C17) | cytoplasm | 2.3.1.51 | WP_004245551.1 or WP_017627890.1 or D491_RS0112690 or D491_RS0100525 | -
anteisoheptadecanoyl-phosphatidate cytidylyltransferase | CTP + H+ + 1,2-dianteisoheptadecanoyl-sn-glycerol 3-phosphate (14-methyl-hexadecanoyl, anteiso-C17) → CDP-1,2-dianteisoheptadecanoylglycerol (14-methyl-hexadecanoyl, anteiso-C17) + Diphosphate | cytoplasm | 2.7.7.41 | WP_004245467.1 or D491_RS0100520 or D491_RS0113025 or WP_004244293.1 | -
anteisoheptadecanoyl-CDPdiacylglycerolsn-glycerol-3-phosphate 3-phosphatidyltransferase | CDP-1,2-dianteisoheptadecanoylglycerol (14-methyl-hexadecanoyl, anteiso-C17) + Glycerol 3-phosphate → CMP + H+ + Phosphatidylglycerophosphate (14-methyl-hexadecanoyl, anteiso-C17) | cytoplasm | 2.7.8.5 | WP_004243285.1 or D491_RS0100530 or D491_RS0103765 | -
anteisoheptadecanoyl-Phosphatidylglycerophosphate phosphohydrolase | H2O + Phosphatidylglycerophosphate (14-methyl-hexadecanoyl, anteiso-C17) → Phosphatidylglycerol (14-methyl-hexadecanoyl, anteiso-C17) + phosphate | cytoplasm | 3.1.3.27 | D491_RS0104805 | -
anteisoheptadecanoyl-CDPdiacylglycerol-serine O-phosphatidyltransferase | CDP-1,2-dianteisoheptadecanoylglycerol (14-methyl-hexadecanoyl, anteiso-C17) + L-serine → CMP + H+ + Phosphatidylserine (14-methyl-hexadecanoyl, anteiso-C17) | cytoplasm | 2.7.8.8 | D491_RS0117330 | -
anteisoheptadecanoyl-phosphatidylserine decarboxylase | H+ + Phosphatidylserine (14-methyl-hexadecanoyl, anteiso-C17) → CO2 + Phosphatidylethanolamine (14-methyl-hexadecanoyl, anteiso-C17) | cytoplasm | 4.1.1.65 | D491_RS0116400 or WP_004246309.1 | -
isotetradecanoyl-glycerol-3-phosphate O-acyltransferase | Glycerol 3-phosphate + H+ + fa1coa,Iso-C14:0 CoA Isotetradecanoyl-CoA → 1-isotetradecanoyl-sn-glycerol 3-phosphate (12-methyl-tridecanoyl, iso-C14) + CoA | cytoplasm | 2.3.1.15 | D491_RS0111350 or WP_004245577.1 or (D491_RS0112590 and D491_RS0109560) | -